Folate biosynthesis in butyrate-producing bacterium SSC/2
Subsystem of Path2Models BMID000000142178, a genome-scale metabolic model of butyrate-producing bacterium SSC/2. It holds 25 reactions and 14 genes.
The model assigns no subsystems; reactions are grouped by the KEGG pathway of their KEGG reaction, so a group may be only a fragment of its pathway. Arrows are two-way because the pipeline did not curate directions.

1. dihydrofolate:NAD+ oxidoreductase, EC 1.5.1.3
   H(+) + NADH(2-) + folate ⇌ dihydrofolate(2-) + NAD(+)  (intracellular)
   Genes: CL2_25800
   KEGG R02235

2. 5,6,7,8-tetrahydrofolate:NAD+ oxidoreductase, EC 1.5.1.3
   H(+) + NADH(2-) + dihydrofolate(2-) ⇌ (6S)-5,6,7,8-tetrahydrofolate + NAD(+)  (intracellular)
   Genes: CL2_25800
   KEGG R00936

3. 5,6,7,8-tetrahydrofolate:NAD+ oxidoreductase, EC 1.5.1.3
   2 H(+) + 2 NADH(2-) + folate ⇌ (6S)-5,6,7,8-tetrahydrofolate + 2 NAD(+)  (intracellular)
   Genes: CL2_25800
   KEGG R00937

4. 5,6,7,8-tetrahydrofolate:NADP+ oxidoreductase, EC 1.5.1.3
   H(+) + dihydrofolate(2-) + NADPH ⇌ NADP(+) + (6S)-5,6,7,8-tetrahydrofolate  (intracellular)
   Genes: CL2_25800
   KEGG R00939

5. dihydrofolate:NADP+ oxidoreductase, EC 1.5.1.3
   H(+) + NADPH + folate ⇌ dihydrofolate(2-) + NADP(+)  (intracellular)
   Genes: CL2_25800
   KEGG R02236

6. 7,8-dihydropteroate:L-glutamate ligase (ADP-forming), EC 6.3.2.12, 6.3.2.17
   H(+) + dihydrofolate(2-) + ADP + phosphate ⇌ ATP + L-glutamate + 7,8-dihydropteroate  (intracellular)
   Genes: CL2_10160 or CL2_27030
   KEGG R02237

7. 2-amino-4-hydroxy-6-hydroxymethyl-7,8-dihydropteridine-diphosphate:4-aminobenzoate 2-amino-4-hydroxydihydropteridine-6-methenyltransferase, EC 2.5.1.15
   2-Amino-4-hydroxy-6-hydroxymethyl-7,8-dihydropteridine diphosphate + 4-aminobenzoate ⇌ diphosphate(3-) + 7,8-dihydropteroate  (intracellular)
   Genes: CL2_10180
   KEGG R03067

8. 2-amino-4-hydroxy-6-hydroxymethyl-7,8-dihydropteridine:4-aminobenzoate 2-amino-4-hydroxydihydropteridine-6-methenyltransferase, EC 2.5.1.15
   H2O + 7,8-dihydropteroate ⇌ 4-aminobenzoate + 2-amino-6-(hydroxymethyl)-7,8-dihydropteridin-4-ol  (intracellular)
   Genes: CL2_10180
   KEGG R03066

9. ATP:2-amino-4-hydroxy-6-hydroxymethyl-7,8-dihydropteridine 6'-pyrophosphotransferase, EC 2.7.6.3
   H(+) + 2-Amino-4-hydroxy-6-hydroxymethyl-7,8-dihydropteridine diphosphate + AMP ⇌ ATP + 2-amino-6-(hydroxymethyl)-7,8-dihydropteridin-4-ol  (intracellular)
   Genes: CL2_10190
   KEGG R03503

10. 2-amino-4-hydroxy-6-(D-erythro-1,2,3-trihydroxypropyl)-7,8-dihydropteridine glycolaldehyde-lyase, EC 4.1.2.25
   7,8-dihydroneopterin ⇌ glycolaldehyde + 2-amino-6-(hydroxymethyl)-7,8-dihydropteridin-4-ol  (intracellular)
   Genes: CL2_10190
   KEGG R03504

11. 4-amino-4-deoxychorismate pyruvate-lyase, EC 4.1.3.38
   H(+) + pyruvate + 4-aminobenzoate ⇌ 4-amino-4-deoxychorismate(1-)  (intracellular)
   Genes: CL2_11090
   KEGG R05553

12. chorismate:L-glutamine aminotransferase, EC 2.6.1.85
   chorismate(2-) + L-glutamine zwitterion ⇌ 4-amino-4-deoxychorismate(1-) + L-glutamate  (intracellular)
   Genes: CL2_11100
   KEGG R01716

13. Tetrahydrofolyl-[Glu](n):L-glutamate gamma-ligase (ADP-forming), EC 6.3.2.17
   Tetrahydrofolyl-[Glu](n) + ATP + L-glutamate ⇌ Tetrahydrofolyl-[Glu](n) + ADP + phosphate  (intracellular)
   Genes: CL2_10160 or CL2_27030
   KEGG R04241

14. Tetrahydrofolate:L-glutamate gamma-ligase (ADP-forming), EC 6.3.2.17
   ATP + (6S)-5,6,7,8-tetrahydrofolate + L-glutamate ⇌ a tetrahydrofolate-glutamate + ADP + phosphate  (intracellular)
   Genes: CL2_10160 or CL2_27030
   KEGG R00942

15. GTP 8,9-lyase (cyclic pyranopterin monophosphate-forming), EC 4.1.99.18
   H2O + GTP ⇌ diphosphate(3-) + cyclic pyranopterin monophosphate hydrate  (intracellular)
   Genes: CL2_13400 or CL2_13410
   KEGG R09394

16. 5,6,7,8-tetrahydrofolate:NADP+ oxidoreductase, EC 1.5.1.3
   2 H(+) + 2 NADPH + folate ⇌ 2 NADP(+) + (6S)-5,6,7,8-tetrahydrofolate  (intracellular)
   Genes: CL2_25800
   KEGG R00940

17. 7-aminomethyl-7-carbaguanine:NADP+ oxidoreductase, EC 1.7.1.13
   3 H(+) + 7-cyano-7-deazaguanine + 2 NADPH ⇌ 7-ammoniomethyl-7-deazaguanine + 2 NADP(+)  (intracellular)
   Genes: CL2_21510
   KEGG R07605

18. GTP 8,9-hydrolase, EC 3.5.4.16
   H(+) + H2O + GTP ⇌ Formamidopyrimidine nucleoside triphosphate  (intracellular)
   Genes: CL2_30950
   KEGG R00428

19. formamidopyrimidine nucleoside triphosphate amidohydrolase, EC 3.5.4.16
   H2O + Formamidopyrimidine nucleoside triphosphate ⇌ 2 H(+) + formate + triaminopyrimidine triphosphate  (intracellular)
   Genes: CL2_30950
   KEGG R05046

20. 2,5-Diaminopyrimidine nucleoside triphosphate mutase, EC 3.5.4.16
   H(+) + triaminopyrimidine triphosphate ⇌ 2,5-Diamino-6-(5'-triphosphoryl-3',4'-trihydroxy-2'-oxopentyl)- amino-4-oxopyrimidine  (intracellular)
   Genes: CL2_30950
   KEGG R05048

21. 2-Amino-4-hydroxy-6-(erythro-1,2,3-trihydroxypropyl) dihydropteridine triphosphate hydrolase, EC 3.5.4.16
   H(+) + H2O + 7,8-dihydroneopterin 3'-triphosphate(4-) ⇌ 2,5-Diamino-6-(5'-triphosphoryl-3',4'-trihydroxy-2'-oxopentyl)- amino-4-oxopyrimidine  (intracellular)
   Genes: CL2_30950
   KEGG R04639

22. 7-carboxy-7-carbaguanine:ammonia ligase (ADP-forming), EC 6.3.4.20
   H(+) + H2O + 7-cyano-7-deazaguanine + ADP + phosphate ⇌ NH4(+) + ATP + 7-carboxy-7-deazaguanine  (intracellular)
   Genes: CL2_30960
   KEGG R09978

23. 6-carboxy-5,6,7,8-tetrahydropterin ammonia-lyase, EC 4.3.99.3
   H(+) + 6-carboxy-5,6,7,8-tetrahydropterin ⇌ NH4(+) + 7-carboxy-7-deazaguanine  (intracellular)
   Genes: CL2_30940
   KEGG R10002

24. 2-amino-4-hydroxy-6-(erythro-1,2,3-trihydroxypropyl) dihydropteridine triphosphate lyase, EC 4.2.3.12
   H(+) + triphosphate(4-) + 6-pyruvoyl-5,6,7,8-tetrahydropterin ⇌ H(+) + 7,8-dihydroneopterin 3'-triphosphate(4-)  (intracellular)
   Genes: CL2_30930
   KEGG R04286

25. 7,8-dihydroneopterin 3'-triphosphate acetaldehyde-lyase (6-carboxy-5,6,7,8-tetrahydropterin and triphosphate-forming), EC 4.1.2.50
   H(+) + H2O + 7,8-dihydroneopterin 3'-triphosphate(4-) ⇌ 2 H(+) + 6-carboxy-5,6,7,8-tetrahydropterin + triphosphate(4-) + acetaldehyde  (intracellular)
   Genes: CL2_30930
   KEGG R09959

Genes: CL2_25800, CL2_11100, CL2_11090, CL2_10160, CL2_27030, CL2_10180, CL2_10190, CL2_30950, CL2_30930, CL2_13400, CL2_13410, CL2_30940, CL2_30960, CL2_21510